Membrane Lipid Metabolism in Escherichia coli str. K-12 substr. MG1655
Subsystem of Reference model ecol, a genome-scale metabolic model of Escherichia coli str. K-12 substr. MG1655. It holds 41 reactions and 15 genes.
The model file names no subsystems; reactions are grouped by the subsystem or pathway that their identifiers have in BiGG, VMH, KEGG or MetaCyc, so a group may be only a fragment of its pathway.

- 3-Oxooctadecanoyl-CoA + CoA <=> Acetyl-CoA + Palmitoyl-CoA (n-C16:0CoA) in the cytoplasm. acetyl-CoA acyltransferase (hexadecanoyl-CoA), (r) (EC 2.3.1.16), encoded by fadI [b2342] or fadA [b3845].
- 2 Acetyl-CoA <=> Acetoacetyl-CoA + CoA in the cytoplasm. acetyl-CoA C-acetyltransferase (EC 2.3.1.9), encoded by atoB [b2224] or fadI [b2342] or fadA [b3845].
- Acetoacetyl-CoA + H+ + NADH <=> (S)-3-Hydroxybutanoyl-CoA + NAD+ in the cytoplasm. 3-hydroxyacyl-CoA dehydrogenase (acetoacetyl-CoA) (EC 1.1.1.35), encoded by fadB [b3846] or fadJ [b2341].
- (S)-3-Hydroxybutanoyl-CoA <=> Crotonoyl-CoA + H2O in the cytoplasm. 3-hydroxyacyl-CoA dehydratase (3-hydroxybutanoyl-CoA) (EC 4.2.1.17), encoded by fadB [b3846] or fadJ [b2341].
- Butanoyl-CoA + FAD <=> Crotonoyl-CoA + FADH2 in the cytoplasm. acyl-CoA dehydrogenase (butanoyl-CoA) (EC 1.3.99.2), encoded by fadE [b0221].
- Acetyl-CoA + Butanoyl-CoA <=> 3-Oxohexanoyl-CoA + CoA in the cytoplasm. acetyl-CoA C-acyltransferase (butanoyl-CoA) (r) (EC 2.3.1.16), encoded by fadI [b2342] or fadA [b3845].
- 3-Oxohexanoyl-CoA + H+ + NADH <=> (S)-3-Hydroxyhexanoyl-CoA + NAD+ in the cytoplasm. 3-hydroxyacyl-CoA dehydrogenase (3-oxohexanoyl-CoA) (EC 1.1.1.35), encoded by fadB [b3846] or fadJ [b2341].
- (S)-3-Hydroxyhexanoyl-CoA <=> H2O + trans-Hex-2-enoyl-CoA in the cytoplasm. 3-hydroxyacyl-CoA dehydratase (3-hydroxyhexanoyl-CoA) (EC 4.2.1.17), encoded by fadB [b3846] or fadJ [b2341].
- FAD + Hexanoyl-CoA (n-C6:0CoA) <=> FADH2 + trans-Hex-2-enoyl-CoA in the cytoplasm. acyl-CoA dehydrogenase (hexanoyl-CoA) (EC 1.3.99.3), encoded by fadE [b0221].
- Acetyl-CoA + Hexanoyl-CoA (n-C6:0CoA) <=> 3-Oxooctanoyl-CoA + CoA in the cytoplasm. acetyl-CoA C-acyltransferase (hexanoyl-CoA) (r) (EC 2.3.1.16), encoded by fadI [b2342] or fadA [b3845].
- 3-Oxooctanoyl-CoA + H+ + NADH <=> (S)-3-Hydroxyoctanoyl-CoA + NAD+ in the cytoplasm. 3-hydroxyacyl-CoA dehydrogenase (3-oxooctanoyl-CoA) (EC 1.1.1.35), encoded by fadB [b3846] or fadJ [b2341].
- (S)-3-Hydroxyoctanoyl-CoA <=> H2O + trans-Oct-2-enoyl-CoA in the cytoplasm. 3-hydroxyacyl-CoA dehydratase (3-hydroxyoctanoyl-CoA) (EC 4.2.1.17), encoded by fadB [b3846] or fadJ [b2341].
- FAD + Octanoyl-CoA (n-C8:0CoA) <=> FADH2 + trans-Oct-2-enoyl-CoA in the cytoplasm. acyl-CoA dehydrogenase (octanoyl-CoA) (EC 1.3.99.3), encoded by fadE [b0221].
- Acetyl-CoA + Octanoyl-CoA (n-C8:0CoA) <=> 3-Oxodecanoyl-CoA + CoA in the cytoplasm. acetyl-CoA C-acyltransferase (octanoyl-CoA) (r) (EC 2.3.1.16), encoded by fadI [b2342] or fadA [b3845].
- 3-Oxodecanoyl-CoA + H+ + NADH <=> (S)-3-Hydroxydecanoyl-CoA + NAD+ in the cytoplasm. 3-hydroxyacyl-CoA dehydrogenase (3-oxodecanoyl-CoA) (EC 1.1.1.35), encoded by fadB [b3846] or fadJ [b2341].
- (S)-3-Hydroxydecanoyl-CoA <=> trans-Dec-2-enoyl-CoA + H2O in the cytoplasm. 3-hydroxyacyl-CoA dehydratase (3-hydroxydecanoyl-CoA) (EC 4.2.1.17), encoded by fadB [b3846] or fadJ [b2341].
- Decanoyl-CoA (n-C10:0CoA) + FAD <=> trans-Dec-2-enoyl-CoA + FADH2 in the cytoplasm. acyl-CoA dehydrogenase (decanoyl-CoA) (EC 1.3.99.3), encoded by fadE [b0221].
- Acetyl-CoA + Decanoyl-CoA (n-C10:0CoA) <=> 3-Oxododecanoyl-CoA + CoA in the cytoplasm. acetyl-CoA C-acyltransferase (decanoyl-CoA) (r) (EC 2.3.1.16), encoded by fadI [b2342] or fadA [b3845].
- 3-Oxododecanoyl-CoA + H+ + NADH <=> (S)-3-Hydroxydodecanoyl-CoA + NAD+ in the cytoplasm. 3-hydroxyacyl-CoA dehydrogenase (3-oxododecanoyl-CoA) (EC 1.1.1.35), encoded by fadB [b3846] or fadJ [b2341].
- (S)-3-Hydroxydodecanoyl-CoA <=> trans-Dodec-2-enoyl-CoA + H2O in the cytoplasm. 3-hydroxyacyl-CoA dehydratase (3-hydroxydodecanoyl-CoA) (EC 4.2.1.17), encoded by fadB [b3846] or fadJ [b2341].
- Dodecanoyl-CoA (n-C12:0CoA) + FAD <=> trans-Dodec-2-enoyl-CoA + FADH2 in the cytoplasm. acyl-CoA dehydrogenase (dodecanoyl-CoA) (EC 1.3.99.3), encoded by fadE [b0221].
- Acetyl-CoA + Dodecanoyl-CoA (n-C12:0CoA) <=> 3-Oxotetradecanoyl-CoA + CoA in the cytoplasm. acetyl-CoA C-acyltransferase (dodecanoyl-CoA) (r) (EC 2.3.1.16), encoded by fadI [b2342] or fadA [b3845].
- 3-Oxotetradecanoyl-CoA + H+ + NADH <=> (S)-3-Hydroxytetradecanoyl-CoA + NAD+ in the cytoplasm. 3-hydroxyacyl-CoA dehydrogenase (3-oxotetradecanoyl-CoA) (EC 1.1.1.35), encoded by fadB [b3846] or fadJ [b2341].
- (S)-3-Hydroxytetradecanoyl-CoA <=> H2O + trans-Tetradec-2-enoyl-CoA in the cytoplasm. 3-hydroxyacyl-CoA dehydratase (3-hydroxytetradecanoyl-CoA) (EC 4.2.1.17), encoded by fadB [b3846] or fadJ [b2341].
- FAD + Tetradecanoyl-CoA (n-C14:0CoA) <=> FADH2 + trans-Tetradec-2-enoyl-CoA in the cytoplasm. acyl-CoA dehydrogenase (tetradecanoyl-CoA) (EC 1.3.99.3), encoded by fadE [b0221].
- Tetradecenoyl-CoA (n-C14:1CoA) <=> trans-Tetradec-2-enoyl-CoA in the cytoplasm. 3-cis-2-trans-enoyl-CoA isomerase (EC 5.3.3.8), encoded by fadB [b3846].
- Acetyl-CoA + Tetradecanoyl-CoA (n-C14:0CoA) <=> 3-Oxohexadecanoyl-CoA + CoA in the cytoplasm. acetyl-CoA C-acyltransferase (tetradecanoyl-CoA) (r) (EC 2.3.1.16), encoded by fadI [b2342] or fadA [b3845].
- 3-Oxohexadecanoyl-CoA + H+ + NADH <=> (S)-3-Hydroxyhexadecanoyl-CoA + NAD+ in the cytoplasm. 3-hydroxyacyl-CoA dehydrogenase (3-oxohexadecanoyl-CoA) (EC 1.1.1.35), encoded by fadB [b3846] or fadJ [b2341].
- (S)-3-Hydroxyhexadecanoyl-CoA <=> H2O + trans-Hexadec-2-enoyl-CoA in the cytoplasm. 3-hydroxyacyl-CoA dehydratase (3-hydroxyhexadecanoyl-CoA) (EC 4.2.1.17), encoded by fadB [b3846] or fadJ [b2341].
- FAD + Palmitoyl-CoA (n-C16:0CoA) <=> FADH2 + trans-Hexadec-2-enoyl-CoA in the cytoplasm. acyl-CoA dehydrogenase (hexadecanoyl-CoA) (EC 1.3.99.3), encoded by fadE [b0221].
- Hexadecenoyl-CoA (n-C16:1CoA) <=> trans-Hexadec-2-enoyl-CoA in the cytoplasm. 3-cis-2-trans-enoyl-CoA isomerase (EC 5.3.3.8), encoded by fadB [b3846].
- Acetyl-CoA + ATP + Bicarbonate => ADP + H+ + Malonyl-CoA + Phosphate in the cytoplasm. acetyl-CoA carboxylase (EC 6.4.1.2), encoded by accA [b0185] and accD [b2316] and accB [b3255] and accC [b3256].
- acyl carrier protein + Malonyl-CoA <=> CoA + Malonyl-[acyl-carrier protein] in the cytoplasm. Malonyl-CoA-ACP transacylase (EC 2.3.1.39), encoded by acpP [b1094] and fabD [b1092].
- Acetyl-ACP + H+ + Malonyl-[acyl-carrier protein] => acyl carrier protein + Acetoacetyl-ACP + CO2 in the cytoplasm. beta-ketoacyl-ACP synthase (EC 2.3.1.41), encoded by fabB [b2323] or fabF [b1095].
- acyl carrier protein + Acetyl-CoA <=> Acetyl-ACP + CoA in the cytoplasm. Acetyl-CoA ACP transacylase (EC 2.3.1.38), encoded by acpP [b1094] and fabH [b1091].
- Acetyl-CoA + H+ + Malonyl-[acyl-carrier protein] => Acetoacetyl-ACP + CO2 + CoA in the cytoplasm. beta-ketoacyl-ACP synthase (2) (EC 2.3.1.180), encoded by fabH [b1091].
- H+ + Malonyl-[acyl-carrier protein] => Acetyl-ACP + CO2 in the cytoplasm. Malonyl-ACP decarboxylase (EC 2.3.1, 4.1.1.87), encoded by fabB [b2323].
- FAD + Stearoyl-CoA (n-C18:0CoA) <=> FADH2 + trans-Octadec-2-enoyl-CoA in the cytoplasm. acyl-CoA dehydrogenase (octadecanoyl-CoA) (EC 1.3.99.3), encoded by fadE [b0221].
- Octadecenoyl-CoA (n-C18:1CoA) <=> trans-Octadec-2-enoyl-CoA in the cytoplasm. 3-cis-2-trans-enoyl-CoA isomerase (EC 5.3.3.8), encoded by fadB [b3846].
- (S)-3-Hydroxyoctadecanoyl-CoA <=> H2O + trans-Octadec-2-enoyl-CoA in the cytoplasm. 3-hydroxyacyl-CoA dehydratase (3-hydroxyoctadecanoyl-CoA) (EC 4.2.1.17), encoded by fadB [b3846] or fadJ [b2341].
- 3-Oxooctadecanoyl-CoA + H+ + NADH <=> (S)-3-Hydroxyoctadecanoyl-CoA + NAD+ in the cytoplasm. 3-hydroxyacyl-CoA dehydrogenase (3-oxooctadecanoyl-CoA), peroxisomal (EC 1.1.1.35), encoded by fadB [b3846] or fadJ [b2341].

Genes: atoB, fadI, fadA, accA, accD, accB, accC, fadE, acpP, fabH, fadB, fadJ, fabB, fabF, fabD